1- and 2-Methylnaphthalene degradation in Arabidopsis thaliana
Subsystem of manualGapfilling (sysbiolux/ISB705MetabolicNetworkModeling), a genome-scale metabolic model of Arabidopsis thaliana. It holds 7 reactions and 10 genes.

reaction | equation | compartment | EC | gene rule | PMID
R06905_c: 3-oxo-5-alpha-steroid 4-dehydrogenase, putative / steroid 5-alpha-reductase, putative | Naphthyl-2-methyl-succinyl-CoA -> 2 H+_c + Naphthyl-2-methylene-succinyl-CoA | unknownCompartment3 | - | DET2 [AT2G38050] | -
R06907_c: ketose-bisphosphate aldolase class-II family protein | Naphthyl-2-hydroxymethyl-succinyl CoA -> 2 H+_c + Naphthyl-2-oxomethyl-succinyl-CoA | unknownCompartment3 | - | AT1G18270 or AT3G03330 or IBR1 [AT4G05530] | -
R06908_c: branched chain alpha-keto acid dehydrogenase E2 subunit (din3) | CoA_c + Naphthyl-2-oxomethyl-succinyl-CoA -> 2-Naphthoyl-CoA + Succinyl-CoA | unknownCompartment3 | - | CTF7 [AT4G31400] | -
R06917_c: alcohol dehydrogenase, putative | 1-Hydroxymethylnaphthalene + NAD+ -> 1-Naphthaldehyde + H+_c + NADH | unknownCompartment3 | - | AT1G22430 or AT1G22440 or AT5G42250 or HOT5 [AT5G43940] | -
R06920_c: ketose-bisphosphate aldolase class-II family protein | cis-1,2-Dihydroxy-1,2-dihydro-8-carboxynaphthalene -> 1,2-Dihydroxy-8-carboxynaphthalene | unknownCompartment3 | - | AT1G18270 or AT3G03330 or IBR1 [AT4G05530] | -
R06925_c: 2,3-biphosphoglycerate-independent phosphoglycerate mutase family protein / phosphoglyceromutase family protein | 2-Hydroxyisophthalic acid -> CO2_c + Salicylate | unknownCompartment3 | - | AT4G09520 | -
R06927_c: alcohol dehydrogenase, putative | (2-Naphthyl)methanol + NAD+ -> 2-Naphthaldehyde + H+_c + NADH | unknownCompartment3 | - | AT1G22430 or AT1G22440 or AT5G42250 or HOT5 [AT5G43940] | -

Genes: DET2, AT1G18270, AT3G03330, IBR1, CTF7, AT1G22430, AT1G22440, AT5G42250, HOT5, AT4G09520